One subsystem of AGORA2 Citrobacter amalonaticus Y19, a genome-scale metabolic model of Citrobacter amalonaticus Y19, version 2.01: 23 reactions and 38 genes.

reaction | equation | compartment | EC | gene rule | PMID
L-fucose isomerase | L-fucose <-> L-fuculose | cytosol | 5.3.1.25 | g.240294.CDS.591 | -
L-fuculokinase | ATP + L-fuculose -> ADP + L-Fuculose 1-phosphate + H+ | cytosol | 2.7.1.51 | g.240294.CDS.893 | -
L-fuculose 1-phosphate aldolase | L-Fuculose 1-phosphate <-> Dihydroxyacetone phosphate + (S)-lactaldehyde | cytosol | 4.1.2.17 | g.240294.CDS.651 or g.240294.CDS.3376 | -
D-Fructose 1-Phosphate D-Glyceraldehyde-3-Phosphate-Lyase | D-Fructose 1-phosphate <-> Dihydroxyacetone phosphate + D-Glyceraldehyde | cytosol | 4.1.2.13 | g.240294.CDS.4890 or g.240294.CDS.143 | -
Rhamnulose-1-phosphate aldolase | L-Rhamnulose 1-phosphate <-> Dihydroxyacetone phosphate + (S)-lactaldehyde | cytosol | 4.1.2.19 | g.240294.CDS.1859 | -
Triokinase | ATP + D-Glyceraldehyde -> ADP + Glyceraldehyde 3-phosphate + H+ | cytosol | 2.7.1.28 | g.240294.CDS.3634 or g.240294.CDS.3876 or g.240294.CDS.939 | -
Fucokinase | ATP + L-fucose -> ADP + L-Fucose 1-phosphate + H+ | cytosol | 2.7.1.52 | g.240294.CDS.2516 | -
Hexokinase (D-Mannose:ATP) | ATP + D-Mannose -> ADP + H+ + D-Mannose 6-phosphate | cytosol | 2.7.1.1, 2.7.1.7 | - | -
Mannose-6-Phosphate Isomerase | D-Mannose 6-phosphate <-> D-Fructose 6-phosphate | cytosol | 5.3.1.8 | (g.240294.CDS.1110 or g.240294.CDS.733) or g.240294.CDS.3112 | -
mannitol-1-phosphate 5-dehydrogenase | D-Mannitol 1-phosphate + NAD+ <-> D-Fructose 6-phosphate + H+ + NADH | cytosol | 1.1.1.17 | g.240294.CDS.3098 or g.240294.CDS.3098 | -
sorbitol-6-phosphate dehydrogenase | NAD+ + D-Sorbitol 6-phosphate <-> D-Fructose 6-phosphate + H+ + NADH | cytosol | 1.1.1.140 | (g.240294.CDS.2265 or g.240294.CDS.4032 or g.240294.CDS.2281) or (g.240294.CDS.2281 or g.240294.CDS.4032 or g.240294.CDS.2265) | -
Phosphomannomutase | D-Mannose 1-phosphate <-> D-Mannose 6-phosphate | cytosol | 5.4.2.8 | g.240294.CDS.2925 or g.240294.CDS.3940 | -
Mannose-1-Phosphate Guanylyltransferase (GDP) | GDP + H+ + D-Mannose 1-phosphate -> GDP-alpha-D-mannose(2-) + phosphate | cytosol | 2.7.7.22 | (g.240294.CDS.2136 or g.240294.CDS.3930) or (g.240294.CDS.2136 or g.240294.CDS.3930) | -
GDP-D-Mannose Dehydratase | GDP-alpha-D-mannose(2-) -> GDP-4-dehydro-6-deoxy-alpha-D-mannose(2-) + H2O | cytosol | 4.2.1.47 | g.240294.CDS.3459 or g.240294.CDS.2067 | -
GDP-L-Fucose Synthase | GDP-4-dehydro-6-deoxy-alpha-D-mannose(2-) + H+ + NADPH -> GDP-L-fucose(2-) + NADP+ | cytosol | 1.1.1.271 | g.240294.CDS.3189 or g.240294.CDS.2753 | -
mannitol 1 phosphatase | H2O + D-Mannitol 1-phosphate -> D-Mannitol + phosphate | cytosol | - | g.240294.CDS.1064 | -
L-rhamnose isomerase | L-Rhamnose <-> L-Rhamnulose | cytosol | 5.3.1.14 | g.240294.CDS.1294 or g.240294.CDS.1294 | -
rhamnulokinase | ATP + L-Rhamnulose -> ADP + H+ + L-Rhamnulose 1-phosphate | cytosol | 2.7.1.5 | g.240294.CDS.1055 | -
D-Sorbitol Dehydrogenase (D-Fructose Producing) | NAD+ + D-glucitol -> D-Fructose + H+ + NADH | cytosol | 1.1.1.14, 1.1.1.15 | g.240294.CDS.42 | -
Hexokinase (D-Fructose:ATP) | ATP + D-Fructose -> ADP + D-Fructose 6-phosphate + H+ | cytosol | 2.7.1.1, 2.7.1.4 | g.240294.CDS.1522 or g.240294.CDS.4563 | -
Ketohexokinase | ATP + D-Fructose -> ADP + D-Fructose 1-phosphate + H+ | cytosol | 2.7.1.3 | g.240294.CDS.4452 or g.240294.CDS.796 | -
xylose isomerase | D-glucose <-> D-Fructose | cytosol | 5.3.1.5 | g.240294.CDS.3955 or (g.240294.CDS.752 or g.240294.CDS.3494) | -
L-sorbose 1-phosphate reductase | NADPH + L-Sorbose 1-phosphate <-> NADP+ + D-Sorbitol 6-phosphate | cytosol | 1.1.1.- | g.240294.CDS.4666 | -

Genes: g.240294.CDS.4890, g.240294.CDS.143, g.240294.CDS.591, g.240294.CDS.893, g.240294.CDS.651, g.240294.CDS.3376, g.240294.CDS.2516, g.240294.CDS.3189, g.240294.CDS.2753, g.240294.CDS.3459, g.240294.CDS.2067, g.240294.CDS.1522, g.240294.CDS.4563, g.240294.CDS.4452, g.240294.CDS.796, g.240294.CDS.3098, g.240294.CDS.2136, g.240294.CDS.3930, g.240294.CDS.1110, g.240294.CDS.733, g.240294.CDS.3112, g.240294.CDS.1064, g.240294.CDS.2925, g.240294.CDS.3940, g.240294.CDS.1294, g.240294.CDS.1055, g.240294.CDS.1859, g.240294.CDS.42, g.240294.CDS.2265, g.240294.CDS.4032, g.240294.CDS.2281, g.240294.CDS.4666, g.240294.CDS.3634, g.240294.CDS.3876, g.240294.CDS.939, g.240294.CDS.3955, g.240294.CDS.752, g.240294.CDS.3494

Subsystem: Fructose and mannose metabolism